# Flagellar assembly - Arthrobacter sp. TES
KEGG pathway artt02040
Organism: Arthrobacter sp. TES (Prokaryotes > Bacteria > Actinomycetota > Arthrobacter)
Projected from a reference pathway through KEGG orthologs, so not all of it need apply to this organism.
Only part of this genome's gene assignments is listed here.
Class: Cellular Processes > Cell motility

[Genes]
  flgB (IG195_03795): flagellar basal-body rod protein FlgB [K02387]
  IG195_03745: flagellar hook capping protein [K02389]
  IG195_03740: flagellar hook protein FlgE [K02390]
  flgK (IG195_03835): flagellar hook-associated protein 1 [K02396]
  flgL (IG195_03840): flagellar hook-associated protein 3 FlgL [K02397]
  IG195_03825: flagellin [K02406]
  fliD (IG195_03820): flagellar hook-associated protein 2 [K02407]
  fliE (IG195_03785): flagellar hook-basal body complex protein FliE [K02408]
  fliF (IG195_03780): flagellar M-ring protein FliF [K02409]
  fliG (IG195_03775): flagellar motor switch protein FliG [K02410]
  fliN (IG195_03705): flagellar motor switch protein FliN [K02417]
  fliO (IG195_03700): flagellar protein FliO/FliZ [K02418]
  fliP (IG195_03695): flagellar biosynthesis protein FliP [K02419]
  fliQ (IG195_03690): flagellar biosynthesis protein FliQ [K02420]
  fliS (IG195_03815): flagellar secretion chaperone FliS [K02422]
